Pathway: Carbon fixation pathways in prokaryotes - Francisella tularensis subsp. tularensis TI0902
KEGG pathway ftt00720
Organism: Francisella tularensis subsp. tularensis TI0902 (Prokaryotes > Bacteria > other Gammaproteobacteria > Francisella)
Derived from the reference map by orthology, which does not show that the pathway is active here.
Class: Metabolism > Energy metabolism

Phosphate acetyltransferase-acetate kinase pathway, acetyl-CoA => acetate (module M00579, complete in this genome):
1. Acetyl-CoA <=> Acetyl phosphate. Acetyl-CoA + Orthophosphate <=> CoA + Acetyl phosphate (R00230, EC 2.3.1.8). Catalysed by phosphate acetyltransferase: pta (FTV_1671).
2. Acetyl phosphate <=> Acetate. ATP + Acetate <=> ADP + Acetyl phosphate (R00315, EC 2.7.2.1). Catalysed by acetate kinase: tdcD (FTV_1670).

Reductive citrate cycle (Arnon-Buchanan cycle) (module M00173, partly present):
1. Acetyl-CoA => Pyruvate. Reaction R01196 or R10866. No gene is listed for this step.
2. Pyruvate => Phosphoenolpyruvate. ATP + Pyruvate + Orthophosphate <=> AMP + Phosphoenolpyruvate + Diphosphate (R00206, EC 2.7.9.1). Catalysed by pyruvate, orthophosphate dikinase: ppdK (FTV_0233).
3. Phosphoenolpyruvate => Oxaloacetate. Reaction R00345. No gene is listed for this step.
4. Oxaloacetate => (S)-Malate. (S)-Malate + NAD+ <=> Oxaloacetate + NADH + H+ (R00342, EC 1.1.1.37). Catalysed by malate dehydrogenase: mdh (FTV_0498).
5. (S)-Malate <=> Fumarate. (S)-Malate <=> Fumarate + H2O (R01082, EC 4.2.1.2). Catalysed by fumarate hydratase, class I: fumA (FTV_1523); fumarate hydratase, class II: fumC (FTV_0285).
6. Fumarate <=> Succinate. Quinone + Succinate <=> Hydroquinone + Fumarate (R02164, EC 1.3.5.1). Catalysed by succinate dehydrogenase flavoprotein subunit: sdhA (FTV_0070); succinate dehydrogenase iron-sulfur subunit: sdhB (FTV_0071); succinate dehydrogenase cytochrome b subunit: sdhC (FTV_0068); succinate dehydrogenase membrane anchor subunit: sdhD (FTV_0069).
7. Succinate => Succinyl-CoA. ATP + Succinate + CoA <=> ADP + Orthophosphate + Succinyl-CoA (R00405, EC 6.2.1.5). Catalysed by succinyl-CoA synthetase alpha subunit: sucD (FTV_0469); succinyl-CoA synthetase beta subunit: sucC (FTV_0470).
8. Succinyl-CoA => 2-Oxoglutarate. Reaction R01197. No gene is listed for this step.
9. 2-Oxoglutarate => Isocitrate. Isocitrate + NADP+ <=> 2-Oxoglutarate + CO2 + NADPH + H+ (R00267, EC 1.1.1.42). Catalysed by isocitrate dehydrogenase: idh (FTV_1456).
10. Isocitrate => cis-Aconitate. Isocitrate <=> cis-Aconitate + H2O (R01900, EC 4.2.1.3). Catalysed by aconitate hydratase: acnA (FTV_0083).
11. cis-Aconitate => Citrate. Citrate <=> cis-Aconitate + H2O (R01325, EC 4.2.1.3). Catalysed by aconitate hydratase: acnA.
12. Citrate => (3S)-Citryl-CoA. Reaction R01322. No gene is listed for this step.
13. (3S)-Citryl-CoA => Oxaloacetate + Acetyl-CoA. Reaction R00354. No gene is listed for this step.

Further reactions:
- Acetyl-CoA => Malonyl-CoA. ATP + Acetyl-CoA + HCO3- <=> ADP + Orthophosphate + Malonyl-CoA (R00742, EC 6.4.1.2). Catalysed by acetyl-CoA carboxylase, biotin carboxylase subunit: accC (FTV_0440); acetyl-CoA carboxylase carboxyl transferase subunit alpha: accA (FTV_1429); acetyl-CoA carboxylase carboxyl transferase subunit beta: accD (FTV_0345); acetyl-CoA carboxylase biotin carboxyl carrier protein: accB (FTV_0439).
- 10-Formyltetrahydrofolate => 5,10-Methenyltetrahydrofolate. 5,10-Methenyltetrahydrofolate + H2O <=> 10-Formyltetrahydrofolate + H+ (R01655, EC 3.5.4.9). Catalysed by methylenetetrahydrofolate dehydrogenase (NADP+) / methenyltetrahydrofolate cyclohydrolase: folD (FTV_0847).
- 5,10-Methenyltetrahydrofolate => 5,10-Methylenetetrahydrofolate. 5,10-Methylenetetrahydrofolate + NADP+ <=> 5,10-Methenyltetrahydrofolate + NADPH (R01220, EC 1.5.1.5). Catalysed by methylenetetrahydrofolate dehydrogenase (NADP+) / methenyltetrahydrofolate cyclohydrolase: folD.

Modules complete in this genome:
- Phosphate acetyltransferase-acetate kinase pathway, acetyl-CoA => acetate (M00579)
